1358410.3 (emmamglass/PATHGENN): Vitamin B6 metabolism
Organism: Campylobacter coli 15-537360
8 reactions and 6 genes.
The model file names no subsystems; reactions are grouped by the subsystem or pathway that their identifiers have in BiGG, VMH, KEGG or MetaCyc, so a group may be only a fragment of its pathway.
The model names genes by KEGG entries, such as rhj:HZY79_12550. These are probably homologs, not this organism's own genes.

1. NAD-dependent threonine 4-phosphate dehydrogenase (rxn03951_c), EC 1.1.1.262
   4-(Phosphonooxy)-threonine + NAD ⇌ 2-Amino-3-oxo-4-phosphonooxybutyrate + NADH + H+  (cytosol)
   Genes: rhj:HZY79_12550 or ccq:N149_1192

2. rxn05116 (rxn05116_c)
   H+ + 2-Amino-3-oxo-4-phosphonooxybutyrate → 3-Amino-2-oxopropyl phosphate + CO2  (cytosol)
   Genes: rhj:HZY79_12550 or ccq:N149_1192

3. pyridoxine 5'-phosphate synthase (rxn04070_c), EC 2.6.99.2
   3-Amino-2-oxopropyl phosphate + 1-deoxy-D-xylulose5-phosphate → 2 H2O + Phosphate + H+ + Pyridoxine phosphate  (cytosol)
   Genes: ccq:N149_1191

4. 2.7.1.35 (Plastidal) (rxn38692_c), EC 2.7.1.-
   Pyridoxol + ATP ⇌ Pyridoxine phosphate + ADP + H+  (cytosol)
   Genes: rsk:RSKD131_0231

5. O-Phospho-4-hydroxy-L-threonine:2-oxoglutarate aminotransferase (rxn03445_c), EC 2.6.1.52
   4-(Phosphonooxy)-threonine + 2-Oxoglutarate ⇌ 2-Oxo-3-hydroxy-4-phosphobutanoate + L-Glutamate  (cytosol)
   Genes: ccq:N149_0325

6. Rxnbwi-11.D (rxn38691_c), EC 2.7.1.35
   Pyridoxal + ATP ⇌ Pyridoxal phosphate + ADP + H+  (cytosol)
   Genes: rsk:RSKD131_0231

7. 2.7.1.35 (Plastidal) (rxn38694_c)
   PM + ATP ⇌ Pyridoxamine phosphate + ADP + H+  (cytosol)
   Genes: rsk:RSKD131_0231

8. O-Phospho-4-hydroxy-L-threonine phospho-lyase (adding water) (rxn03446_c), EC 4.2.3.1
   H2O + 4-(Phosphonooxy)-threonine → 4-Hydroxy-L-threonine + Phosphate  (cytosol)
   Genes: ccq:N149_0754

Genes: rhj:HZY79_12550, ccq:N149_1192, ccq:N149_0325, rsk:RSKD131_0231, ccq:N149_1191, ccq:N149_0754